# Cardiolipin Biosynthesis CL(16:0/18:0/22:5(4Z,7Z,10Z,13Z,16Z)/16:1(9Z)) (SMP0280394)

Organism: Mus musculus
Category: Metabolite Pathway / Metabolic

## Summary
Cardiolipin (CL) is an important component of the inner mitochondrial membrane where it constitutes about 20% of the total lipid composition. It is essential for the optimal function of numerous enzymes that are involved in mitochondrial energy metabolism (Wikipedia). Cardiolipin biosynthesis occurs mainly in the mitochondria, but there also exists an alternative synthesis route for CDP-diacylglycerol that takes place in the endoplasmic reticulum. This second route may supplement this pathway. All membrane-localized enzymes are coloured dark green in the image. First, dihydroxyacetone phosphate (or glycerone phosphate) from glycolysis is used by the cytosolic enzyme glycerol-3-phosphate dehydrogenase [NAD(+)] to synthesize sn-glycerol 3-phosphate. Second, the mitochondrial outer membrane enzyme glycerol-3-phosphate acyltransferase esterifies an acyl-group to the sn-1 position of sn-glycerol 3-phosphate to form 1-acyl-sn-glycerol 3-phosphate (lysophosphatidic acid or LPA). Third, the enzyme 1-acyl-sn-glycerol-3-phosphate acyltransferase converts LPA into phosphatidic acid (PA or 1,2-diacyl-sn-glycerol 3-phosphate) by esterifying an acyl-group to the sn-2 position of the glycerol backbone. PA is then transferred to the inner mitochondrial membrane to continue cardiolipin synthesis. Fourth, magnesium-dependent phosphatidate cytidylyltransferase catalyzes the conversion of PA into CDP-diacylglycerol. Fifth, CDP-diacylglycerol--glycerol-3-phosphate 3-phosphatidyltransferase synthesizes phosphatidylglycerophosphate (PGP). Sixth, phosphatidylglycerophosphatase and protein-tyrosine phosphatase dephosphorylates PGP to form phosphatidylglycerol (PG). Last, cardiolipin synthase catalyzes the synthesis of cardiolipin by transferring a phosphatidyl group from a second CDP-diacylglycerol to PG. It requires a divalent metal cation cofactor.

## Reactions among these elements
1. Dihydroxyacetone phosphate + NADH => Glycerol 3-phosphate + NAD; enzyme: Glycerol-3-phosphate dehydrogenase [NAD(+)], cytoplasmic (Gpd1)
2. LysoPA(16:0/0:0) + Stearoyl-CoA => PA(16:0/18:0) + Coenzyme A; enzyme: 1-Acyl-sn-glycerol-3-phosphate acyltransferase epsilon (Agpat5)
3. Cytidine triphosphate + PA(16:0/18:0) => Pyrophosphate + CDP-DG(16:0/18:0); enzyme: Phosphatidate cytidylyltransferase 2 (Cds2)
4. CDP-DG(16:0/18:0) + Glycerol 3-phosphate => PGP(16:0/18:0) + Cytidine monophosphate; enzyme: CDP-diacylglycerol--glycerol-3-phosphate 3-phosphatidyltransferase, mitochondrial (Pgs1)

## Proteins
Glycerol-3-phosphate dehydrogenase [NAD(+)], cytoplasmic (Gpd1, P13707); Glycerol-3-phosphate dehydrogenase [NAD(+)], cytoplasmic (Gpd1, Q5DTS5); 1-Acyl-sn-glycerol-3-phosphate acyltransferase epsilon (Agpat5, Q9D1E8); 1-acyl-sn-glycerol-3-phosphate acyltransferase epsilon (Agpat5, Q8CGN6); Phosphatidate cytidylyltransferase 2 (Cds2, Q99L43); Phosphatidate cytidylyltransferase 2 (Cds2, Q6NSU1); CDP-diacylglycerol--glycerol-3-phosphate 3-phosphatidyltransferase, mitochondrial (Pgs1, Q8BHF7); CDP-diacylglycerol--glycerol-3-phosphate 3-phosphatidyltransferase, mitochondrial (Pgs1, Q8R4R7); Phosphatidylglycerophosphatase and protein-tyrosine phosphatase 1 (Ptpmt1, Q66GT5); Phosphatidylglycerophosphatase and protein-tyrosine phosphatase 1 (Ptpmt1, Q9D622); Glycerol-3-phosphate acyltransferase; Cardiolipin synthase

## Genes in the diagram
Gpam, Crls1

## Metabolites
CDP-DG(16:0/18:0); CDP-DG(22:5(4Z,7Z,10Z,13Z,16Z)/16:1(9Z)); Coenzyme A; Cytidine monophosphate; Cytidine triphosphate; Dihydroxyacetone phosphate; Glycerol 3-phosphate; Hydrogen Ion; LysoPA(16:0/0:0); NAD; NADH; PA(16:0/18:0); PG(16:0/16:0); PGP(16:0/18:0); Phosphate; Pyrophosphate; Stearoyl-CoA; Water

## References
PMID 3027100, PMID 3755721, PMID 3015943, PMID 1721057, PMID 16682971, PMID 16141072